Propanoate metabolism - Rhodococcus sp. p52
KEGG pathway rhq00640
Organism: Rhodococcus sp. p52 (Prokaryotes > Bacteria > Actinomycetota > Rhodococcus)
The steps and any description are KEGG's general ones. This genome's genes are matched to them by orthology.
Class: Metabolism > Carbohydrate metabolism

## Propanoyl-CoA metabolism, propanoyl-CoA => succinyl-CoA (module M00741, complete in this genome)
1. Propanoyl-CoA => (S)-Methylmalonyl-CoA. ATP + Propanoyl-CoA + HCO3- <=> ADP + Orthophosphate + (S)-Methylmalonyl-CoA (R01859, EC 6.4.1.3). Catalysed by acetyl-CoA/propionyl-CoA/long-chain acyl-CoA carboxylase, biotin carboxylase, biotin carboxyl carrier protein: IM25_22110; acetyl-CoA/propionyl-CoA carboxylase carboxyl transferase subunit: IM25_20250; propionyl-CoA/long-chain acyl-CoA carboxylase carboxyl transferase subunit: IM25_22075; acyl-CoA carboxylase epsilon subunit: IM25_22080.
2. (S)-Methylmalonyl-CoA <=> (R)-Methylmalonyl-CoA. (R)-Methylmalonyl-CoA <=> (S)-Methylmalonyl-CoA (R02765, EC 5.1.99.1). Catalysed by methylmalonyl-CoA/ethylmalonyl-CoA epimerase: IM25_14030.
3. (R)-Methylmalonyl-CoA <=> Succinyl-CoA (R00833, EC 5.4.99.2). Catalysed by methylmalonyl-CoA mutase: IM25_16805, IM25_16810.

## Further reactions
* Propanoyl-CoA <=> Propenoyl-CoA. Propanoyl-CoA + Oxygen <=> Propenoyl-CoA + Hydrogen peroxide (R12356, EC 1.3.3.6). Catalysed by acyl-CoA oxidase: IM25_01165.
* Propenoyl-CoA <=> 3-Hydroxypropionyl-CoA. 3-Hydroxypropionyl-CoA <=> Propenoyl-CoA + H2O (R03045, EC 4.2.1.17). Catalysed by enoyl-CoA hydratase: IM25_13775, IM25_20955; 3-hydroxyacyl-CoA dehydrogenase / enoyl-CoA hydratase / 3-hydroxybutyryl-CoA epimerase: IM25_08045.
* 3-Oxopropanoate => Acetyl-CoA. 3-Oxopropanoate + CoA + NAD+ <=> Acetyl-CoA + CO2 + NADH + H+ (R00705, EC 1.2.1.18, 1.2.1.27). Catalysed by malonate-semialdehyde dehydrogenase (acetylating) / methylmalonate-semialdehyde dehydrogenase: IM25_13755.
* 3-Oxopropanoate => Acetyl-CoA. 3-Oxopropanoate + CoA + NADP+ <=> Acetyl-CoA + CO2 + NADPH + H+ (R00706, EC 1.2.1.18). Catalysed by malonate-semialdehyde dehydrogenase (acetylating) / methylmalonate-semialdehyde dehydrogenase: IM25_13755.
* (Z)-But-2-ene-1,2,3-tricarboxylate <=> (2S,3R)-3-Hydroxybutane-1,2,3-tricarboxylate. (2S,3R)-3-Hydroxybutane-1,2,3-tricarboxylate <=> (Z)-But-2-ene-1,2,3-tricarboxylate + H2O (R04425, EC 4.2.1.99). Catalysed by aconitate hydratase A / 2-methylisocitrate dehydratase: acnA (IM25_13085), IM25_16685.
* (2S,3R)-3-Hydroxybutane-1,2,3-tricarboxylate <=> Succinate. (2S,3R)-3-Hydroxybutane-1,2,3-tricarboxylate <=> Pyruvate + Succinate (R00409, EC 4.1.3.30). Catalysed by isocitrate/methylisocitrate lyase: IM25_01580.
* Propanoyl-CoA <=> Propionyladenylate. Propionyladenylate + CoA <=> AMP + Propanoyl-CoA (R00926, EC 6.2.1.1, 6.2.1.17). Catalysed by acetyl-CoA synthetase: IM25_08365, IM25_15260; propionyl-CoA synthetase: prpE (IM25_10525).
* Propionyladenylate <=> Propanoate. ATP + Propanoate <=> Diphosphate + Propionyladenylate (R01354, EC 6.2.1.1, 6.2.1.17). Catalysed by acetyl-CoA synthetase: IM25_08365, IM25_15260; propionyl-CoA synthetase: prpE.
* Propanoate <=> Propanoyl-CoA. ATP + Propanoate + CoA <=> ADP + Orthophosphate + Propanoyl-CoA (R00920, EC 6.2.1.13). Catalysed by acetate---CoA ligase (ADP-forming): IM25_24400.
* Propanoyl phosphate <=> Propanoyl-CoA. Propanoyl-CoA + Orthophosphate <=> Propanoyl phosphate + CoA (R00921, EC 2.3.1.8). Catalysed by phosphate acetyltransferase: IM25_01990.
* Thiamin diphosphate + 2-Oxobutanoate => 2-(alpha-Hydroxypropyl)thiamine diphosphate. 2-Oxobutanoate + Thiamin diphosphate <=> 2-(alpha-Hydroxypropyl)thiamine diphosphate + CO2 (R10996, EC 1.2.4.4). Catalysed by 2-oxoisovalerate dehydrogenase E1 component subunit alpha: IM25_13700; 2-oxoisovalerate dehydrogenase E1 component subunit beta: IM25_13695; 2-oxoisovalerate dehydrogenase E1 component: IM25_03155.
* 2-(alpha-Hydroxypropyl)thiamine diphosphate + Enzyme N6-(lipoyl)lysine <=> Enzyme N6-(S-propyldihydrolipoyl)lysine + Thiamin diphosphate (R10997, EC 1.2.4.4). Catalysed by 2-oxoisovalerate dehydrogenase E1 component subunit alpha: IM25_13700; 2-oxoisovalerate dehydrogenase E1 component subunit beta: IM25_13695; 2-oxoisovalerate dehydrogenase E1 component: IM25_03155.
* Enzyme N6-(S-propyldihydrolipoyl)lysine => Enzyme N6-(dihydrolipoyl)lysine + Propanoyl-CoA. Propanoyl-CoA + Enzyme N6-(dihydrolipoyl)lysine <=> CoA + Enzyme N6-(S-propyldihydrolipoyl)lysine (R10998, EC 2.3.1.168). Catalysed by 2-oxoisovalerate dehydrogenase E2 component (dihydrolipoyl transacylase): IM25_13690.
* Enzyme N6-(dihydrolipoyl)lysine => Enzyme N6-(lipoyl)lysine. Enzyme N6-(dihydrolipoyl)lysine + NAD+ <=> Enzyme N6-(lipoyl)lysine + NADH + H+ (R07618, EC 1.8.1.4). Catalysed by dihydrolipoyl dehydrogenase: IM25_01670.
* Propanoate <=> Propanoyl phosphate. ATP + Propanoate <=> ADP + Propanoyl phosphate (R01353, EC 2.7.2.1). Catalysed by acetate kinase: IM25_01985.
* Propenoyl-CoA => Propanoyl-CoA. Propanoyl-CoA + NADP+ <=> Propenoyl-CoA + NADPH + H+ (R00919, EC 1.3.1.-). Catalysed by acrylyl-CoA reductase (NADPH): IM25_06720.
* beta-Alanine <=> 3-Oxopropanoate. beta-Alanine + 2-Oxoglutarate <=> 3-Oxopropanoate + L-Glutamate (R00908, EC 2.6.1.19). Catalysed by 4-aminobutyrate aminotransferase: IM25_08900.
* Acetyl-CoA => Malonyl-CoA. ATP + Acetyl-CoA + HCO3- <=> ADP + Orthophosphate + Malonyl-CoA (R00742, EC 6.4.1.2). Catalysed by acetyl-CoA carboxylase biotin carboxyl carrier protein: IM25_21810; acetyl-CoA/propionyl-CoA/long-chain acyl-CoA carboxylase, biotin carboxylase, biotin carboxyl carrier protein: IM25_22110; acetyl-CoA/propionyl-CoA carboxylase carboxyl transferase subunit: IM25_20250.
* (S)-Methylmalonate semialdehyde => Propanoyl-CoA. (S)-Methylmalonate semialdehyde + CoA + NAD+ <=> Propanoyl-CoA + CO2 + NADH + H+ (R00935, EC 1.2.1.27). Catalysed by malonate-semialdehyde dehydrogenase (acetylating) / methylmalonate-semialdehyde dehydrogenase: IM25_13755.
* Succinate <=> Succinyl-CoA. ATP + Succinate + CoA <=> ADP + Orthophosphate + Succinyl-CoA (R00405, EC 6.2.1.5). Catalysed by succinyl-CoA synthetase alpha subunit: IM25_10945; succinyl-CoA synthetase beta subunit: IM25_10940.
* 2-Hydroxybutanoic acid <=> 2-Oxobutanoate. 2-Hydroxybutanoic acid + NAD+ <=> 2-Oxobutanoate + NADH + H+ (R01000, EC 1.1.1.27). Catalysed by L-lactate dehydrogenase: IM25_15950.

## Compounds on the reference map, across all species
Acetyl-CoA; Oxaloacetate; Succinate; Thiamin diphosphate; Malonyl-CoA; Succinyl-CoA; beta-Alanine; Propanoyl-CoA; 2-Oxobutanoate; Glycerone phosphate; Propanoate; (S)-Lactate; 3-Oxopropanoate; (S)-Lactaldehyde; Propanal; Acrylic acid; Methylglyoxal; Propane-1,2-diol; (S)-Methylmalonyl-CoA; Propynoate; Lactoyl-CoA; Propenoyl-CoA; 3-Hydroxypropanoate; (R)-Methylmalonyl-CoA; Methylmalonate; 2-Methylcitrate; beta-Alanyl-CoA; Propanoyl phosphate; (Z)-But-2-ene-1,2,3-tricarboxylate; (2S,3R)-3-Hydroxybutane-1,2,3-tricarboxylate; Hydroxyacetone; 3-Hydroxypropionyl-CoA; Propane-1-ol; Propionyladenylate; 2-Hydroxybutanoic acid; 3-Oxopropionyl-CoA; (S)-Methylmalonate semialdehyde; Enzyme N6-(lipoyl)lysine; Enzyme N6-(dihydrolipoyl)lysine; 2-(alpha-Hydroxypropyl)thiamine diphosphate; Enzyme N6-(S-propyldihydrolipoyl)lysine; 2-Methyl-trans-aconitate

## Modules complete in this genome
* Propanoyl-CoA metabolism, propanoyl-CoA => succinyl-CoA (M00741)

## Related pathways
* Glycolysis / Gluconeogenesis; Citrate cycle (TCA cycle); Glycine, serine and threonine metabolism; Cysteine and methionine metabolism; Valine, leucine and isoleucine degradation; beta-Alanine metabolism; Pyruvate metabolism; C5-Branched dibasic acid metabolism; Pantothenate and CoA biosynthesis
